blankName (saracardoso/Metabolic_Models): Phosphatidylinositol phosphate metabolism
Organism: Homo sapiens
8 reactions and 9 genes.

1. Phosphatidylinositol-3,4-Bisphosphate 4-Phosphatase (MAR02782), EC 3.1.3.66
   H2O + phosphatidylinositol-4,5-bisphosphate ⇌ 1-phosphatidyl-1D-myo-inositol-5-phosphate + Pi  (nucleus)
   Evidence: PMID 11756679, 7556092, 7567999, 9295334, 9356448

2. Phosphatidylinositol-3,4,5-Trisphosphate 3-Phosphatase (MAR02784), EC 3.1.3.67
   1-phosphatidyl-1D-myo-inositol-5-phosphate + H2O → PI pool + Pi  (nucleus)
   Evidence: PMID 7556092, 9367831 Closed in the default model.

3. Phospholipase D (MAR03779), EC 3.1.4.4
   H2O + PI pool → H+ + inositol + phosphatidate-LD-PI pool  (cytosol)
   Genes: PLD2
   Evidence: PMID 3135804 Closed in the default model.

4. Phospholipase D (MAR03786), EC 3.1.4.4
   H2O + PI pool → H+ + inositol + phosphatidate-LD-PI pool  (endoplasmic reticulum)
   Genes: PLD1
   Evidence: PMID 3135804 Closed in the default model.

5. Phosphatidylinositol-3,4-Bisphosphate 4-Phosphatase (MAR02781), EC 3.1.3.66
   H2O + phosphatidylinositol-4,5-bisphosphate ⇌ Pi + 1-phosphatidyl-1D-myo-inositol-5-phosphate  (mitochondria)
   Genes: OXSM
   Evidence: PMID 11756679, 7556092, 7567999, 9295334, 9356448

6. 1-Phosphatidylinositol 4-Kinase (MAR03303), EC 2.7.1.67
   ATP + 1-phosphatidyl-1D-myo-inositol-5-phosphate → ADP + H+ + phosphatidylinositol-4,5-bisphosphate  (mitochondria)
   Genes: PI4KB or PI4KA
   Evidence: PMID 10358929, 11493657, 7961848, 9211928

7. 1-Phosphatidylinositol-4-Phosphate 5-Kinase (MAR03004), EC 2.7.1.68
   ATP + phosphatidylinositol-3,5-bisphosphate → ADP + H+ + phosphatidylinositol-3,4,5-trisphosphate  (endoplasmic reticulum)
   Genes: PIP4K2A or PIP4K2C or PIP4K2B
   Evidence: PMID 10231032, 10358929, 11493657, 9211928

8. Phosphatidylinositol-3,4,5-Trisphosphate 3-Phosphatase (MAR03776), EC 3.1.3.67
   H2O + phosphatidylinositol-3,4,5-trisphosphate ⇌ phosphatidylinositol-3,5-bisphosphate + Pi  (endoplasmic reticulum)
   Genes: TPTE2
   Evidence: PMID 7556092